Reactions with no subsystem in Methanosarcina mazei (strain ATCC BAA-159 / DSM 3647 / Goe1 / Go1 / JCM 11833 / OCM 88) (part 1 of 3)
Subsystem of Path2Models BMID000000140453, a genome-scale metabolic model of Methanosarcina mazei (strain ATCC BAA-159 / DSM 3647 / Goe1 / Go1 / JCM 11833 / OCM 88). It holds 434 reactions and 512 genes.

reaction | equation | compartment | EC | gene rule | PMID
citrate hydroxymutase | isocitrate(3-) <=> citrate | intracellular | 4.2.1.3 | acnA [MM_1528] | -
citrate oxaloacetate-lyase (forming acetate from the pro-S carboxymethyl group of citrate) | citrate <=> acetate + oxaloacetate | intracellular | 4.1.3.6 | MM_RS07890 [MM_1527] | -
MNXR32316_i | H(+) + S-adenosyl-L-homocysteine + acetate + precorrin-6A <=> precorrin-5(8-) + S-adenosyl-L-methionine + H2O | intracellular | 2.1.1.152 | MetaCyc_GCK2_1024_MONOMER | -
MNXR6043_i | S-adenosyl-L-homocysteine + precorrin-2(7-) <=> S-adenosyl-L-methionine + precorrin-1(8-) | intracellular | 2.1.1.107 | MetaCyc_GCK2_321_MONOMER | -
S-adenosyl-L-methionine:uroporphyrinogen-III C-methyltransferase | H(+) + S-adenosyl-L-homocysteine + precorrin-1(8-) <=> S-adenosyl-L-methionine + uroporphyrinogen III(8-) | intracellular | 2.1.1.107 | MetaCyc_GCK2_1783_MONOMER or MetaCyc_GCK2_321_MONOMER | -
R02961 | H(+) + DNA-6-Methyl-Amino-Purines + S-adenosyl-L-homocysteine <=> DNA-Adenines + S-adenosyl-L-methionine | intracellular | 2.1.1.72 | MetaCyc_GCK2_163_MONOMER or MetaCyc_GCK2_204_MONOMER or MetaCyc_GCK2_1710_MONOMER or MetaCyc_GCK2_2765_MONOMER or MetaCyc_GCK2_3212_MONOMER | -
MNXR9219_i | 2 H(+) + S-adenosyl-L-methionine + cobalt-precorrin-7 <=> CO(2) + S-adenosyl-L-homocysteine + cobalt-precorrin-8x | intracellular | 2.1.1.196 | MetaCyc_GCK2_1722_MONOMER | -
MNXR37818_i | cobalt-precorrin-8x <=> cobyrinate | intracellular | - | MetaCyc_GCK2_1020_MONOMER | -
MNXR63614_i | 2 H2O + 2 ATP + 2 L-glutamine zwitterion + cobyrinate <=> 3 H(+) + 2 ADP + 2 L-glutamate + 2 phosphate + cob(II)yrinic acid a,c diamide(4-) | intracellular | 6.3.5.11 | MetaCyc_GCK2_530_MONOMER or MetaCyc_GCK2_1432_MONOMER | -
MNXR62101_i | 3 H(+) + flavin mononucleotide + 2 cob(I)yrinate a,c-diamide <=> FMNH2 + 2 cob(II)yrinic acid a,c diamide(4-) | intracellular | 1.16.8.1 | - | -
MNXR23444_i | H(+) + NADH(2-) + FMNH2 + dioxygen <=> 5,6-dimethylbenzimidazole + D-erythrose 4-phosphate(2-) + unknown + NAD(+) | intracellular | 1.14.99.40 | MetaCyc_GCK2_684_MONOMER | -
2-Propyn-1-al:NAD+ oxidoreductase | H2O + prop-2-ynal + NAD(+) <=> 2 H(+) + NADH(2-) + propynoate | intracellular | 1.2.1.3 | MM_RS00260 [MM_0048] | -
pyruvate:NAD+ 2-oxidoreductase (CoA-acetylating) | CoA + pyruvate + NAD(+) <=> NADH(2-) + CO(2) + acetyl-CoA(4-) | intracellular | 1.2.1.-, 1.2.1.51, 1.2.4.1, 1.8.1.4, 2.3.1.12 | porB [MM_1339] or porA [MM_1340] or porD [MM_1341] or MM_RS06960 [MM_1342] or MM_RS17035 [MM_3279] or MetaCyc_GCK2_3344_MONOMER | -
Tetrahydrosarcinapterin + Acetyl-CoA <=> 5-Methyl-H4SPT + CoA + CO | 5,6,7,8-tetrahydrosarcinapterin + acetyl-CoA(4-) <=> 5-methyltetrahydrosarcinapterin(4-) + CoA + carbon monoxide(1+) | intracellular | 2.3.1.- | cdhC [MM_0686] or cdhD [MM_0688] or acsC [MM_0689] or acsC [MM_2084] or cdhD [MM_2085] or cdhC [MM_2087] or cooS [MM_0121] or MM_RS00620 [MM_0122] or cdhA [MM_0684] or cdhB [MM_0685] or cdhB [MM_2088] or cdhA [MM_2089] or cooS [MM_2301] | -
MNXR62040_i | 5,6,7,8-tetrahydrosarcinapterin + methyl-CoM(1-) <=> 5-methyltetrahydrosarcinapterin(4-) + coenzyme M | intracellular | 2.1.1.- | - | -
MNXR62710_i | 5,6,7,8-tetrahydrosarcinapterin + a [methyl-Co(III) corrinoid Fe-S protein] <=> 5-methyltetrahydrosarcinapterin(4-) + a [Co(I) corrinoid Fe-S protein] | intracellular | 2.1.1.245 | - | -
MNXR20546_i | 5-methyltetrahydrofolate(2-) + a [Co(I) corrinoid Fe-S protein] <=> (6S)-5,6,7,8-tetrahydrofolate + a [methyl-Co(III) corrinoid Fe-S protein] | intracellular | 2.1.1.258 | - | -
MNXR61853_i | CoA + a [methyl-Co(III) corrinoid Fe-S protein] + carbon monoxide <=> acetyl-CoA(4-) + a [Co(I) corrinoid Fe-S protein] | intracellular | 2.3.1.169 | MetaCyc_GCK2_372_MONOMER or MetaCyc_GCK2_510_MONOMER or MetaCyc_GCK2_3245_MONOMER | -
MNXR1597_i | H(+) + CoA + N(1)-acetylsperminium(3+) <=> acetyl-CoA(4-) + spermine(4+) | intracellular | 2.3.1.57, 2.6.1.29 | MetaCyc_GCK2_191_MONOMER | -
MNXR4886_i | H(+) + CoA + N(1)-acetylspermidine <=> spermidine(3+) + acetyl-CoA(4-) | intracellular | 2.3.1.57 | MetaCyc_GCK2_191_MONOMER | -
MNXR20296_i | H(+) + CoA + Aliphatic-N-Acetyl-Diamines <=> an aliphatic α,ω-diamine + acetyl-CoA(4-) | intracellular | 2.3.1.57 | MetaCyc_GCK2_191_MONOMER | -
MNXR61944_i | H(+) + NADH(2-) + acetyl-CoA(4-) + NADPH + malonyl-CoA <=> CoA + CO(2) + acyl-CoA + NADP(+) + NAD(+) | intracellular | 2.3.1.86 | MetaCyc_GCK2_2450_MONOMER | -
MNXR22988_i | diphosphate(3-) + AMP + acyl-CoA <=> CoA + ATP + oleate | intracellular | 6.2.1.3 | MetaCyc_GCK2_630_MONOMER | -
MNXR2010_i | diphosphate(3-) + AMP + oleoyl-CoA(4-) <=> CoA + ATP + oleate | intracellular | 6.2.1.3 | MetaCyc_GCK2_630_MONOMER | -
2-Oxoglutarate dehydrogenase complex | CoA + 2-oxoglutarate + NAD(+) <=> NADH(2-) + CO(2) + succinyl-CoA(5-) | intracellular | 1.2.1.52, 1.2.4.2, 1.8.1.4, 2.3.1.61 | MM_RS02260 [MM_0419] or MM_RS02265 [MM_0420] or MM_RS17035 [MM_3279] | -
2-oxoglutarate:[dihydrolipoyllysine-residue succinyltransferase]-lipoyllysine 2-oxidoreductase (decarboxylating, acceptor-succinylating) | 2 H(+) + 2-oxoglutarate + Enzyme N6-(lipoyl)lysine <=> CO(2) + [Dihydrolipoyllysine-residue succinyltransferase] S-succinyldihydrolipoyllysine | intracellular | 1.2.4.2 | MM_RS02260 [MM_0419] or MM_RS02265 [MM_0420] or MM_RS17035 [MM_3279] | -
(1R,2S)-1-hydroxybutane-1,2,4-tricarboxylate:NAD+ oxidoreductase (decarboxylating) | H(+) + oxalo-glutarate <=> CO(2) + 2-oxoadipate(2-) | intracellular | 1.1.1.87 | MM_RS03355 [MM_0642] | -
RXN-13158.c | NAD(+) + (2R,3S)-3-isopropylmalate(2-) <=> NADH(2-) + CO(2) + 4-methyl-2-oxopentanoate | intracellular | 1.1.1.85 | MM_RS07685 [MM_1489] or MetaCyc_GCK2_1527_MONOMER | -
MNXR63289_i | H(+) + 2-acetyllactate + an oxidized electron acceptor <=> CO(2) + butane-2,3-dione + AH2 | intracellular | - | - | -
MNXR62255_i | 2 H(+) + ascorbate + an oxidized electron acceptor <=> AH2 + Ascorbate radical | intracellular | - | - | -
ammonia:acceptor oxidoreductase | AH2 + hydroxylamine <=> NH4(+) + H2O + an oxidized electron acceptor | intracellular | 1.7.99.1 | MetaCyc_GCK2_3278_MONOMER | -
MNXR63686_i | H(+) + 2-dehydro-L-idonate + AH2 <=> L-sorbosone 2,6-lactone + H2O + an oxidized electron acceptor | intracellular | 1.1.1.- | MetaCyc_GCK2_2934_MONOMER | -
MNXR63618_i | H(+) + ascorbate + AH2 <=> L-sorbosone 1,4-lactone + an oxidized electron acceptor | intracellular | - | MetaCyc_GCK2_2934_MONOMER | -
MNXR58298_i | H2O + carbon monoxide + an oxidized electron acceptor <=> CO(2) + AH2 | intracellular | 1.2.99.2 | MetaCyc_GCK2_121_MONOMER or MetaCyc_GCK2_701_MONOMER or MetaCyc_GCK2_702_MONOMER or MetaCyc_GCK2_703_MONOMER or MetaCyc_GCK2_705_MONOMER or MetaCyc_GCK2_706_MONOMER or MetaCyc_GCK2_2138_MONOMER or MetaCyc_GCK2_2139_MONOMER or MetaCyc_GCK2_2141_MONOMER or MetaCyc_GCK2_2142_MONOMER or MetaCyc_GCK2_2143_MONOMER or MetaCyc_GCK2_2357_MONOMER | -
succinate:acceptor oxidoreductase | AH2 + fumarate(2-) <=> succinate(2-) + an oxidized electron acceptor | intracellular | 1.3.99.1 | - | -
formate:acceptor oxidoreductase | H(+) + formate + an oxidized electron acceptor <=> CO(2) + AH2 | intracellular | 1.1.99.33 | MetaCyc_GCK2_1546_MONOMER | -
hydrogen:(acceptor) oxidoreductase | AH2 <=> an oxidized electron acceptor + H2 | intracellular | 1.12.1.2, 1.12.2.1, 1.12.99.6 | MetaCyc_GCK2_1088_MONOMER or MetaCyc_GCK2_1091_MONOMER | -
NADH:acceptor oxidoreductase | H(+) + NADH(2-) + an oxidized electron acceptor <=> AH2 + NAD(+) | intracellular | 1.6.99.3, 1.6.99.5 | MetaCyc_GCK2_1333_MONOMER | -
MNXR62090_i | H(+) + AH2 + 2-(sulfomethyl)thiazolidine-4-carboxylate <=> sulfoethylcysteine + an oxidized electron acceptor | intracellular | - | - | -
MNXR1241_i | H(+) + H2O + sulfoethylcysteine <=> H(+) + NH4(+) + pyruvate + coenzyme M | intracellular | - | - | -
Coenzyme B:coenzyme M:methanophenazine oxidoreductase | coenzyme M + Coenzyme B <=> CoM-S-S-CoB(4-) | intracellular | 1.8.98.1 | hdrB [MM_0389] or hdrB [MM_0980] or hdrC [MM_0388] or hdrC [MM_0979] or hdrA2 [MM_0056] or hdrA [MM_0387] | -
MNXR8196_i | methanophenazine + coenzyme M + coenzyme B(3-) <=> CoM-S-S-CoB(4-) + dihydromethanophenazine | intracellular | 1.8.98.1 | MetaCyc_GCK2_404_MONOMER or MetaCyc_GCK2_405_MONOMER or MetaCyc_GCK2_406_MONOMER or MetaCyc_GCK2_1891_MONOMER or MetaCyc_GCK2_1892_MONOMER | -
hydrogen:2-(2,3-dihydropentaprenyloxy)phenazine oxidoreductase | methanophenazine + H2 <=> dihydromethanophenazine | intracellular | 1.12.2.-, 1.12.98.3 | MM_RS11995 [MM_2314] or MM_RS11990 [MM_2313] or MM_RS11985 [MM_2312] or MetaCyc_GCK2_2226_MONOMER or MetaCyc_GCK2_2227_MONOMER or MetaCyc_GCK2_2228_MONOMER or MetaCyc_GCK2_2232_MONOMER or MetaCyc_GCK2_2233_MONOMER or MetaCyc_GCK2_2234_MONOMER or MetaCyc_GCK2_2368_MONOMER or MetaCyc_GCK2_2369_MONOMER or MetaCyc_GCK2_2370_MONOMER | -
MNXR23058_i | methanophenazine + a reduced cofactor F420 <=> dihydromethanophenazine + an oxidized factor F420 | intracellular | - | MetaCyc_GCK2_643_MONOMER or MetaCyc_GCK2_2537_MONOMER or MetaCyc_GCK2_2538_MONOMER or MetaCyc_GCK2_2539_MONOMER or MetaCyc_GCK2_2540_MONOMER or MetaCyc_GCK2_2541_MONOMER or MetaCyc_GCK2_2542_MONOMER or MetaCyc_GCK2_2544_MONOMER or MetaCyc_GCK2_2545_MONOMER or MetaCyc_GCK2_2546_MONOMER or MetaCyc_GCK2_2548_MONOMER or MetaCyc_GCK2_2549_MONOMER | -
MNXR20547_i | 5-methyl-5,6,7,8-tetrahydromethanopterin + an oxidized factor F420 <=> a reduced cofactor F420 + 5,10-methylenetetrahydromethanopterin(3-) | intracellular | 1.5.99.11 | MetaCyc_GCK2_644_MONOMER | -
MNXR21362_i | 6-O-phosphono-D-glucono-1,5-lactone + a reduced cofactor F420 <=> beta-D-glucose 6-phosphate(2-) + an oxidized factor F420 | intracellular | 1.1.98.2 | MetaCyc_GCK2_2252_MONOMER or MetaCyc_GCK2_2885_MONOMER | -
MNXR19297_i | H(+) + an oxidized factor F420 + 5,10-methylenetetrahydromethanopterin(3-) <=> a reduced cofactor F420 + 5,10-(methanylylidene)tetrahydromethanopterin(2-) | intracellular | 1.5.99.9 | MetaCyc_GCK2_1138_MONOMER | -
MNXR3450_i | methyl-CoM(1-) + coenzyme B(3-) <=> CoM-S-S-CoB(4-) + methane | intracellular | 2.8.4.1 | MetaCyc_GCK2_1270_MONOMER or MetaCyc_GCK2_1271_MONOMER or MetaCyc_GCK2_1274_MONOMER | -
MNXR23055_i | methyl-CoM(1-) + a [Co(I) dimethylamine-specific corrinoid protein] <=> a [methyl-Co(III) dimethylamine-specific corrinoid protein] + coenzyme M | intracellular | 2.1.1.247 | - | -
MNXR63446_i | H(+) + dimethylaminium + a [Co(I) dimethylamine-specific corrinoid protein] <=> a [methyl-Co(III) dimethylamine-specific corrinoid protein] + methylammonium | intracellular | 2.1.1.249 | MetaCyc_GCK2_1736_MONOMER or MetaCyc_GCK2_1737_MONOMER or MetaCyc_GCK2_2104_MONOMER or MetaCyc_GCK2_2105_MONOMER or MetaCyc_GCK2_3025_MONOMER or MetaCyc_GCK2_3026_MONOMER | -
MNXR23052_i | methylammonium + a [Co(I) methylamine-specific corrinoid protein] <=> a [methyl-Co(III) methylamine-specific corrinoid protein] + NH4(+) | intracellular | 2.1.1.248 | MetaCyc_GCK2_3400_MONOMER | -
MNXR23053_i | methyl-CoM(1-) + a [Co(I) methylamine-specific corrinoid protein] <=> a [methyl-Co(III) methylamine-specific corrinoid protein] + coenzyme M | intracellular | 2.1.1.247 | - | -
MNXR24226_i | H(+) + NH4(+) <=> NH4(+) | intracellular | - | - | -
MNXR55300_i | H(+) + H2O + 2,5-diamino-6-(5-phospho-D-ribitylamino)pyrimidin-4(3H)-one <=> 5-amino-6-(5-phospho-D-ribitylamino)uracil + NH4(+) | intracellular | 3.5.4.- | - | -
pyridoxal 5'-phosphate synthase (glutamine hydrolyzing) | H(+) + pyridoxal 5'-phosphate + 4 H2O + phosphate <=> NH4(+) + D-glyceraldehyde 3-phosphate + D-ribose 5-phosphate | intracellular | 4.3.3.6 | MetaCyc_GCK2_2490_MONOMER | -
MNXR22555_i | H2O + D-glyceraldehyde 3-phosphate + NAD(+) <=> 2 H(+) + NADH(2-) + 3-phospho-D-glycerate | intracellular | 1.2.1.3 | MetaCyc_GCK2_48_MONOMER | -
(1R,2S)-1-hydroxybutane-1,2,4-tricarboxylate:NAD+ oxidoreductase (decarboxylating) | H(+) + NADH(2-) + oxalo-glutarate <=> NAD(+) + (1R,2S)-homoisocitrate | intracellular | 1.1.1.155, 1.1.1.87 | MM_RS03355 [MM_0642] | -
(R)-2-hydroxybutane-1,2,4-tricarboxylate hydro-lyase [(1R,2S)-1-hydroxybutane-1,2,4-tricarboxylate-forming] | (1R,2S)-homoisocitrate <=> (2R)-homocitrate | intracellular | 4.2.1.114 | hacA [MM_0409] or MM_RS07690 [MM_1490] | -
L-Histidinol:NAD+ oxidoreductase | 3 H(+) + 2 NADH(2-) + L-histidine zwitterion <=> L-histidinol(1+) + H2O + 2 NAD(+) | intracellular | 1.1.1.23 | hisD [MM_0424] or MetaCyc_GCK2_441_MONOMER | -
MNXR63378_i | NADH(2-) + CO(2) + 2-oxobutanoate <=> β-methyl-D-malate + NAD(+) | intracellular | - | MetaCyc_GCK2_658_MONOMER | -
MNXR61443_i | H(+) + NADH(2-) + 2-methylacetoacetyl-CoA(4-) <=> 2-methyl-3-hydroxybutyryl-CoA + NAD(+) | intracellular | 1.1.1.178 | - | -
MNXR64201_i | H2O + 2-methylbut-2-enoyl-CoA <=> 2-methyl-3-hydroxybutyryl-CoA | intracellular | 4.2.1.17 | - | -
Dihydrolipoamide:NAD+ oxidoreductase | H(+) + NADH(2-) + lipoamide <=> (R)-dihydrolipoamide + NAD(+) | intracellular | 1.8.1.4 | MetaCyc_GCK2_3344_MONOMER | -
MNXR37261_i | H2O + NAD(+) + precorrin-3B <=> H(+) + NADH(2-) + precorrin-3A(7-) + dioxygen | intracellular | 1.14.13.83 | - | -
MNXR22348_i | NADH(2-) + H2O <=> (6S)-6beta-hydroxy-1,4,5,6-tetrahydronicotinamide adenine dinucleotide | intracellular | - | - | -
MNXR22349_i | NADH(2-) + H2O <=> (6R)-6beta-hydroxy-1,4,5,6-tetrahydronicotinamide adenine dinucleotide | intracellular | - | - | -
MNXR64148_i | H2O + fatty aldehyde + NAD(+) <=> 2 H(+) + NADH(2-) + a straight chain 2,3,4-saturated fatty acid | intracellular | 1.2.1.- | MetaCyc_GCK2_48_MONOMER | -
MNXR64149_i | diphosphate(3-) + AMP + a straight chain 2,3,4-saturated fatty acyl CoA <=> CoA + ATP + a straight chain 2,3,4-saturated fatty acid | intracellular | 6.2.1.- | - | -
MNXR20704_i | H2O + octanal + NAD(+) <=> 2 H(+) + NADH(2-) + octanoate | intracellular | 1.2.1.3 | MetaCyc_GCK2_48_MONOMER | -
MNXR63220_i | H2O + fatty aldehyde + NAD(+) <=> H(+) + NADH(2-) + fatty acid anion | intracellular | 1.2.1.3 | MetaCyc_GCK2_48_MONOMER | -
Acyl phosphate phosphohydrolase | H(+) + fatty acid anion + phosphate <=> acyl monophosphate + H2O | intracellular | 3.6.1.7 | MetaCyc_GCK2_2838_MONOMER | -
aldehyde:ferredoxin oxidoreductase | 3 H(+) + 2 reduced ferredoxin + fatty acid anion <=> 2 oxidized ferredoxin + H2O + aldehyde | intracellular | 1.2.7.5 | MetaCyc_GCK2_945_MONOMER or MetaCyc_GCK2_2705_MONOMER or MetaCyc_GCK2_3391_MONOMER | -
hydrogen:ferredoxin oxidoreductase | 2 H(+) + reduced ferredoxin <=> oxidized ferredoxin + H2 | intracellular | 1.12.7.2, 1.12.99.- | MM_RS12025 [MM_2320] or MM_RS12030 [MM_2321] or MM_RS12035 [MM_2322] or MM_RS12040 [MM_2323] or MM_RS12045 [MM_2324] or MM_RS12050 [MM_2325] or MetaCyc_GCK2_1088_MONOMER or MetaCyc_GCK2_1091_MONOMER or MetaCyc_GCK2_2376_MONOMER or MetaCyc_GCK2_2377_MONOMER or MetaCyc_GCK2_2378_MONOMER or MetaCyc_GCK2_2379_MONOMER or MetaCyc_GCK2_2380_MONOMER or MetaCyc_GCK2_2381_MONOMER | -
ferredoxin:thioredoxin disulfide oxidoreductase | thioredoxin + 2 oxidized ferredoxin <=> thioredoxin disulfide + 2 reduced ferredoxin | intracellular | 1.8.7.2 | MetaCyc_GCK2_57_MONOMER or MetaCyc_GCK2_3335_MONOMER | -
Ferredoxin:NADP+ oxidoreductase | H(+) + 2 reduced ferredoxin + NADP(+) <=> 2 oxidized ferredoxin + NADPH | intracellular | 1.18.1.2 | MetaCyc_GCK2_679_MONOMER | -
MNXR57132_i | H(+) + CO(2) + reduced ferredoxin <=> oxidized ferredoxin + H2O + carbon monoxide | intracellular | 1.2.7.4 | - | -
3-(indol-3-yl)pyruvate:ferredoxin oxidoreductase (decarboxylating,CoA-indole-acetylating) | CO(2) + reduced ferredoxin + indol-3-ylacetyl-CoA(4-) <=> CoA + oxidized ferredoxin + 3-(indol-3-yl)pyruvate | intracellular | 1.2.7.8 | MetaCyc_GCK2_2849_MONOMER or MetaCyc_GCK2_2148_MONOMER or MetaCyc_GCK2_2695_MONOMER | -
MNXR61480_i | CO(2) + 2 reduced ferredoxin + succinyl-CoA <=> CoA + 2 oxidized ferredoxin + 2-oxoglutarate | intracellular | 1.2.7.3 | - | -
MNXR3069_i | D-threo-isocitrate(3-) + NADP(+) <=> CO(2) + 2-oxoglutarate + NADPH | intracellular | 1.1.1.42 | MetaCyc_GCK2_658_MONOMER or MetaCyc_GCK2_1029_MONOMER | -
MNXR63219_i | H(+) + a 2(R)-hydroperoxy fatty acid <=> CO(2) + H2O + fatty aldehyde | intracellular | - | - | -
MNXR64144_i | H2O + fatty aldehyde + NAD(+) <=> 2 H(+) + NADH(2-) + a 2,3,4-saturated fatty acid | intracellular | 1.2.1.- | - | -
MNXR61858_i | diphosphate(3-) + AMP + a 2,3,4-saturated fatty acyl CoA <=> CoA + ATP + a 2,3,4-saturated fatty acid | intracellular | 6.2.1.3 | MetaCyc_GCK2_630_MONOMER | -
RXN66-479 | phytenal: C20H38O + NAD(+) + H2O <=> phytenate: C20H37O2 + NADH(2-) + 2 H(+) | intracellular | - | MetaCyc_GCK2_48_MONOMER | -
MNXR62414_i | 2 H(+) + NADH(2-) + (2-trans-6-trans)-farnesoate <=> (2E,6E)-farnesal + H2O + NAD(+) | intracellular | 1.2.1.3 | - | -
MNXR24001_i | H2O + NAD(+) + 3-dimethylsulfoniopropionaldehyde <=> 2 H(+) + NADH(2-) + S,S-dimethyl-beta-propiothetin | intracellular | 1.2.1.3 | MetaCyc_GCK2_48_MONOMER | -
[eIF5A-precursor]-deoxyhypusine:NAD+ oxidoreductase | H(+) + NADH(2-) + an [eIF5A-precursor]-N-(4-aminobutylidene)-lysine <=> an [eIF5A-precursor]-deoxyhypusine + NAD(+) | intracellular | 2.5.1.46 | MetaCyc_GCK2_301_MONOMER or MetaCyc_GCK2_2136_MONOMER | -
MNXR19533_i | H(+) + an [eIF5A-precursor]-deoxyhypusine + propane-1,3-diamine <=> spermidine(3+) + an [eIF5A-precursor]-lysine | intracellular | 2.5.1.46 | MetaCyc_GCK2_301_MONOMER or MetaCyc_GCK2_2136_MONOMER | -
MNXR62977_i | an [eIF5A-precursor]-lysine + a [protein]-N-(4-aminobutylidene)-lysine <=> a [protein]-L-lysine + an [eIF5A-precursor]-N-(4-aminobutylidene)-lysine | intracellular | - | MetaCyc_GCK2_301_MONOMER or MetaCyc_GCK2_2136_MONOMER | -
MNXR62976_i | H(+) + propane-1,3-diamine + a [protein]-N-(4-aminobutylidene)-lysine <=> N-[(E)-4-ammoniobutylidene]propane-1,3-diaminium + a [protein]-L-lysine | intracellular | - | MetaCyc_GCK2_301_MONOMER or MetaCyc_GCK2_2136_MONOMER | -
spermidine:NAD+ oxidoreductase | H(+) + NADH(2-) + N-[(E)-4-ammoniobutylidene]propane-1,3-diaminium <=> spermidine(3+) + NAD(+) | intracellular | 2.5.1.46 | MetaCyc_GCK2_301_MONOMER or MetaCyc_GCK2_2136_MONOMER | -
MNXR61936_i | 2 H(+) + NADH(2-) + sirohydrochlorin <=> H(+) + precorrin-2(7-) + NAD(+) | intracellular | 1.3.1.76 | MetaCyc_GCK2_1783_MONOMER | -
MNXR63613_i | 4 H(+) + cobalt-precorrin-2 <=> precorrin-2(7-) + Co(2+) | intracellular | 4.99.1.3 | MetaCyc_GCK2_534_MONOMER | -
MNXR4115_i | H(+) + precorrin-3A(7-) + S-adenosyl-L-homocysteine <=> S-adenosyl-L-methionine + precorrin-2(7-) | intracellular | 2.1.1.130 | MetaCyc_GCK2_1025_MONOMER | -
MNXR5286_i | H(+) + 2 S-adenosyl-L-homocysteine + precorrin-2(7-) <=> 2 S-adenosyl-L-methionine + uroporphyrinogen III(8-) | intracellular | 2.1.1.107 | MetaCyc_GCK2_321_MONOMER | -
MNXR17541_i | H(+) + S-adenosyl-L-homocysteine + cobalt-precorrin-7 <=> S-adenosyl-L-methionine + cobalt-precorrin-6B | intracellular | 2.1.1.- | MetaCyc_GCK2_1722_MONOMER | -
MNXR1262_i | H(+) + cobalt-precorrin-6A + NADPH <=> cobalt-precorrin-6B + NADP(+) | intracellular | - | - | -
MNXR3146_i | H(+) + (S)-2-hydroxy-2-ethyl-3-oxobutanoate + NADPH <=> (2R,3R)-2,3-dihydroxy-3-methylpentanoate + NADP(+) | intracellular | 1.1.1.86 | MetaCyc_GCK2_685_MONOMER | -
MNXR55299_i | H(+) + NADPH + 2,5-diamino-4-hydroxy-6-(5-phosphonatoribosylamino)pyrimidine(3-) <=> NADP(+) + 2,5-diamino-6-(5-phospho-D-ribitylamino)pyrimidin-4(3H)-one | intracellular | 1.1.1.302 | MetaCyc_GCK2_850_MONOMER | -
MNXR63284_i | H(+) + NADPH + acetoacetyl-CoA <=> (R)-3-hydroxybutanoyl-CoA(4-) + NADP(+) | intracellular | 1.1.1.36 | MetaCyc_GCK2_196_MONOMER | -
MNXR32099_i | H(+) + NADPH + precorrin-6A <=> NADP(+) + precorrin-6B | intracellular | 1.3.1.54 | - | -
reduced-riboflavin:NADP+ oxidoreductase | 2 H(+) + riboflavin + NADPH <=> H(+) + reduced riboflavin + NADP(+) | intracellular | 1.5.1.30, 1.5.1.41 | MetaCyc_GCK2_972_MONOMER or MetaCyc_GCK2_1625_MONOMER or MetaCyc_GCK2_3333_MONOMER | -
MNXR24381_i | a (1'-hydroxy-3',5'-dioxo-2'-(3''-oxobutanoyl)cyclohexyl)-3,5-dioxohexanethioate-[PKS-acp] + NADPH <=> a (1',5'-dihydroxy-3'-oxo-2'-(3''-oxobutanoyl)cyclohexyl)-3,5-dioxohexanethioate-[PKS-acp] + NADP(+) | intracellular | 1.3.1.- | MetaCyc_GCK2_1656_MONOMER or MetaCyc_GCK2_1998_MONOMER or MetaCyc_GCK2_2978_MONOMER or MetaCyc_GCK2_2979_MONOMER or MetaCyc_GCK2_3290_MONOMER | -
RXN-14014 | (S)-2,3,4,5-tetrahydrodipicolinate(2-) + NADP(+) + H2O <=> (4S)-4-hydroxy-2,3,4,5-tetrahydro-(2S)-dipicolinate + NADPH + H(+) | intracellular | - | MetaCyc_GCK2_1232_MONOMER | -
hydrogen:NADP+ oxidoreductase | H(+) + NADPH <=> NADP(+) + H2 | intracellular | 1.12.1.2, 1.12.1.3 | MetaCyc_GCK2_1088_MONOMER or MetaCyc_GCK2_1091_MONOMER | -
R09094 | H(+) + formate <=> CO(2) + H2 | intracellular | - | MetaCyc_GCK2_1089_MONOMER or MetaCyc_GCK2_1092_MONOMER or MetaCyc_GCK2_1093_MONOMER | -
MNXR62640_i | 2 H(+) + 2-Methyl-4-amino-5-hydroxymethylpyrimidine diphosphate + 2-(2-carboxy-4-methylthiazol-5-yl)ethyl phosphate <=> diphosphate(3-) + CO(2) + thiamine(1+) monophosphate(2-) | intracellular | 2.5.1.3 | MetaCyc_GCK2_3300_MONOMER | -
MNXR62641_i | 2 H(+) + 2-Methyl-4-amino-5-hydroxymethylpyrimidine diphosphate + (R,Z)- 2-(2-carboxy-4-methylthiazol-5(2H)-ylidene)ethyl phosphate <=> diphosphate(3-) + CO(2) + thiamine(1+) monophosphate(2-) | intracellular | 2.5.1.3 | MetaCyc_GCK2_3300_MONOMER | -
MNXR62608_i | CO(2) + phosphoenolpyruvate + IDP <=> ITP(3-) + oxaloacetate | intracellular | 4.1.1.32 | MetaCyc_GCK2_3277_MONOMER | -
MNXR6776_i | oxaloacetate + phosphate <=> bicarbonate + phosphoenolpyruvate | intracellular | 4.1.1.31 | MetaCyc_GCK2_3277_MONOMER | -
R07641 | 2 H(+) + carbamoyl phosphate(2-) + 2 ADP + phosphate <=> NH4(+) + 2 ATP + bicarbonate | intracellular | 6.3.4.16, 6.3.5.5 | MetaCyc_GCK2_38_MONOMER or MetaCyc_GCK2_39_MONOMER | -
MNXR37090_i | ADP + phosphate + diphthamide in eEF-2 <=> diphthine in eEF-2 + NH4(+) + ATP | intracellular | 6.3.1.14 | MetaCyc_GCK2_1926_MONOMER | -
MNXR21425_i | H(+) + diphthine in eEF-2 + S-adenosyl-L-homocysteine <=> S-adenosyl-L-methionine + 2-[3-carboxy-3-(dimethylammonio)propyl]-L-histidine in eEF-2 | intracellular | 2.1.1.98 | MetaCyc_GCK2_1926_MONOMER or MetaCyc_GCK2_2411_MONOMER | -
MNXR21426_i | H(+) + S-adenosyl-L-homocysteine + 2-[3-carboxy-3-(dimethylammonio)propyl]-L-histidine in eEF-2 <=> S-adenosyl-L-methionine + 2-[3-carboxy-3-(methylammonio)propyl]-L-histidine in eEF-2 | intracellular | 2.1.1.98 | MetaCyc_GCK2_2411_MONOMER | -
MNXR37393_i | H(+) + S-adenosyl-L-homocysteine + 2-[3-carboxy-3-(methylammonio)propyl]-L-histidine in eEF-2 <=> S-adenosyl-L-methionine + 2-(3-carboxy-3-aminopropyl)-L-histidine in eEF-2 | intracellular | 2.1.1.98 | MetaCyc_GCK2_2411_MONOMER | -
MNXR49457_i | H(+) + 5'-S-methyl-5'-thioadenosine + 2-(3-carboxy-3-aminopropyl)-L-histidine in eEF-2 <=> S-adenosyl-L-methionine + an L-histidine in eEF-2 | intracellular | - | MetaCyc_GCK2_1926_MONOMER | -
MNXR37815_i | H(+) + S-adenosyl-L-homocysteine + cobalt-precorrin-3 <=> S-adenosyl-L-methionine + cobalt-precorrin-2 | intracellular | 2.1.1.151 | - | -
MNXR62590_i | H(+) + N2-dimethylguanine10 in tRNA + S-adenosyl-L-homocysteine <=> S-adenosyl-L-methionine + an N2-methylguanine10 in tRNA | intracellular | - | MetaCyc_GCK2_2587_MONOMER | -
MNXR57538_i | H(+) + S-adenosyl-L-homocysteine + an N2-methylguanine10 in tRNA <=> S-adenosyl-L-methionine + a guanine10 in tRNA | intracellular | 2.1.1.214 | - | -
MNXR57535_i | 2 H(+) + N2-dimethylguanine10 in tRNA + 2 S-adenosyl-L-homocysteine <=> 2 S-adenosyl-L-methionine + a guanine10 in tRNA | intracellular | 2.1.1.213 | MetaCyc_GCK2_2587_MONOMER | -
MNXR19361_i | H(+) + S-adenosyl-L-homocysteine + a protein L-β-isoaspartate α-methyl ester <=> S-adenosyl-L-methionine + a [protein]-L-β-isoaspartate | intracellular | 2.1.1.77 | MetaCyc_GCK2_1749_MONOMER | -
RXN-13826 | precorrin-7: C44H52N4O14 + S-adenosyl-L-methionine <=> precorrin-8X(7-) + S-adenosyl-L-homocysteine + 2 H(+) | intracellular | - | MetaCyc_GCK2_1026_MONOMER or MetaCyc_GCK2_1722_MONOMER | -
RXN-13824 | precorrin-6B + S-adenosyl-L-methionine <=> precorrin-7: C44H52N4O14 + S-adenosyl-L-homocysteine + CO(2) + 3 H(+) | intracellular | - | MetaCyc_GCK2_1026_MONOMER or MetaCyc_GCK2_1722_MONOMER | -
MNXR9218_i | 2 H(+) + S-adenosyl-L-homocysteine + cobalt-precorrin-6A <=> S-adenosyl-L-methionine + cobalt-precorrin-5B | intracellular | 2.1.1.195 | MetaCyc_GCK2_1723_MONOMER | -
MNXR9226_i | H2O + cobalt-precorrin-5A <=> H(+) + cobalt-precorrin-5B + acetaldehyde | intracellular | 3.7.1.12 | - | -
MNXR1047_i | 2 H2O + acetaldehyde <=> hydrogen peroxide + ethanol | intracellular | 1.11.1.6 | MetaCyc_GCK2_2000_MONOMER or MetaCyc_GCK2_2616_MONOMER | -
MNXR23435_i | ethanol + phosphate <=> ethyl phosphate(2-) + H2O | intracellular | 3.1.3.1 | MetaCyc_GCK2_588_MONOMER | -
MNXR49040_i | H(+) + biotin + 2 5'-deoxyadenosine + 2 L-methionine zwitterion + an unsulfurated sulfur acceptor <=> dethiobiotin(1-) + 2 S-adenosyl-L-methionine + S-sulfanyl-[acceptor] | intracellular | 2.8.1.6 | MetaCyc_GCK2_1482_MONOMER | -
MNXR49618_i | an L-cysteine desulfurase + S-sulfanyl-[acceptor] <=> an [L-cysteine desulfurase]-S-sulfanyl-L-cysteine + a sulfur acceptor | intracellular | - | MetaCyc_GCK2_1557_MONOMER or MetaCyc_GCK2_2005_MONOMER | -
MNXR24160_i | L-cysteine zwitterion + an L-cysteine desulfurase <=> L-alanine zwitterion + an [L-cysteine desulfurase]-S-sulfanyl-L-cysteine | intracellular | 2.8.1.7 | MetaCyc_GCK2_1557_MONOMER or MetaCyc_GCK2_2005_MONOMER | -
MNXR62633_i | H(+) + L-cysteine zwitterion + a sulfur acceptor <=> L-alanine zwitterion + S-sulfanyl-[acceptor] | intracellular | 2.8.1.7 | MetaCyc_GCK2_1557_MONOMER or MetaCyc_GCK2_2005_MONOMER | -
MNXR49832_i | L-cysteine zwitterion + a [ThiI sulfur-carrier protein]-L-cysteine <=> a [ThiI sulfur-carrier protein]-S-sulfanylcysteine + L-alanine zwitterion | intracellular | 2.8.1.7 | MetaCyc_GCK2_1557_MONOMER or MetaCyc_GCK2_2005_MONOMER | -
MNXR1632_i | H(+) + S-adenosyl-L-homocysteine + ubiquinol-8 <=> S-adenosyl-L-methionine + 3-demethylubiquinol-8 | intracellular | 2.1.1.64 | MetaCyc_GCK2_518_MONOMER | -
MNXR49698_i | S-adenosyl-L-homocysteine + a methylated methyl acceptor <=> S-adenosyl-L-methionine + a demethylated methyl acceptor | intracellular | 2.1.1.- | - | -
MNXR37817_i | S-adenosyl-L-homocysteine + cobalt-precorrin-5A <=> S-adenosyl-L-methionine + cobalt-precorrin-4 | intracellular | 2.1.1.133 | MetaCyc_GCK2_1024_MONOMER | -
MNXR37816_i | H(+) + S-adenosyl-L-methionine + cobalt-precorrin-3 <=> S-adenosyl-L-homocysteine + cobalt-precorrin-4 | intracellular | 2.1.1.131 | MetaCyc_GCK2_1021_MONOMER | -
MNXR36765_i | 2 H(+) + precorrin-4(8-) + S-adenosyl-L-homocysteine <=> S-adenosyl-L-methionine + precorrin-3B | intracellular | 2.1.1.131 | MetaCyc_GCK2_1021_MONOMER | -
MNXR710_i | H(+) + S-adenosyl-L-homocysteine + menaquinol-8 <=> S-adenosyl-L-methionine + 2-demethylmenaquinol-8 | intracellular | 2.1.1.163 | MetaCyc_GCK2_17_MONOMER | -
MNXR61903_i | S-adenosyl-L-methionine + peptidyl-glutamate <=> a protein-L-glutamate--O5-methyl-ester + S-adenosyl-L-homocysteine | intracellular | 2.1.1.80 | MetaCyc_GCK2_1361_MONOMER or MetaCyc_GCK2_339_MONOMER | -
MNXR62022_i | methanol + peptidyl-glutamate <=> a protein-L-glutamate--O5-methyl-ester + H2O | intracellular | 3.1.1.61 | MetaCyc_GCK2_1363_MONOMER or MetaCyc_GCK2_343_MONOMER | -
MNXR49917_i | S-adenosyl-L-methionine + a reduced flavodoxin + a [formate C acetyltransferase]-glycine <=> a [formate C acetyltransferase]-glycin -2-yl radical + a flavodoxin semiquinone + 5'-deoxyadenosine + L-methionine zwitterion | intracellular | 1.97.1.4 | MetaCyc_GCK2_1515_MONOMER or MetaCyc_GCK2_2624_MONOMER or MetaCyc_GCK2_3052_MONOMER | -